Fructose and mannose metabolism in Streptococcus mutans TCI 138
Subsystem of AGORA2 Streptococcus mutans TCI 138, a genome-scale metabolic model of Streptococcus mutans TCI 138, version 2.01. It holds 14 reactions and 23 genes.

1. Fructose-2, 6-Bisphosphate 2-Phosphatase (FBP26), EC 3.1.3.46
   beta-D-fructofuranose 2,6-bisphosphate(4-) + H2O -> D-Fructose 6-phosphate + phosphate  (cytosol)
   Genes: K77_RS0105220
   KEGG R02731; MetaNetX MNXR99466

2. mannitol-1-phosphate 5-dehydrogenase (M1PD), EC 1.1.1.17
   D-Mannitol 1-phosphate + NAD+ <-> D-Fructose 6-phosphate + H+ + NADH  (cytosol)
   Genes: (WP_002277629.1 or K77_RS0105095) or (K77_RS0105095 or WP_002277629.1)
   MetaNetX MNXR83262

3. Mannose-6-Phosphate Isomerase (MAN6PI), EC 5.3.1.8
   D-Mannose 6-phosphate <-> D-Fructose 6-phosphate  (cytosol)
   Genes: K77_RS0107805 or WP_002270695.1
   KEGG R01819; MetaNetX MNXR101382

4. sorbitol-6-phosphate dehydrogenase (SBTPD), EC 1.1.1.140
   NAD+ + D-Sorbitol 6-phosphate <-> D-Fructose 6-phosphate + H+ + NADH  (cytosol)
   Genes: (K77_RS0101240 or I6L88_RS07475 [WP_002265311.1]) or (K77_RS0101240 or I6L88_RS07475 [WP_002265311.1])
   MetaNetX MNXR84172

5. Fucokinase (FK), EC 2.7.1.52
   ATP + L-fucose -> ADP + L-Fucose 1-phosphate + H+  (cytosol)
   Genes: K77_RS0103715 or WP_002274351.1 or WP_019804379.1 or K77_RS0100505
   MetaNetX MNXR99595

6. Hexokinase (D-Mannose:ATP) (HEX4), EC 2.7.1.1, 2.7.1.7
   ATP + D-Mannose -> ADP + H+ + D-Mannose 6-phosphate  (cytosol)
   Rhea 11031; KEGG R01326; MetaNetX MNXR95795

7. Alpha-galactosidase (EC 3.2.1.22) (MANA4)
   H2O + mannotriose (beta-1,4) <-> D-Galactose + Melibiose  (cytosol)
   Genes: K77_RS0103740 or WP_002277861.1
   MetaNetX MNXR79744

8. D-Sorbitol Dehydrogenase (D-Fructose Producing) (SBTD_D2), EC 1.1.1.14, 1.1.1.15
   NAD+ + D-glucitol -> D-Fructose + H+ + NADH  (cytosol)
   KEGG R00875; MetaNetX MNXR104283

9. Hexokinase (D-Fructose:ATP) (HEX7), EC 2.7.1.1, 2.7.1.4
   ATP + D-Fructose -> ADP + D-Fructose 6-phosphate + H+  (cytosol)
   Genes: WP_002268412.1 or K77_RS0107810
   KEGG R00867; MetaNetX MNXR100614

10. Ketohexokinase (KHK), EC 2.7.1.3
   ATP + D-Fructose -> ADP + D-Fructose 1-phosphate + H+  (cytosol)
   Genes: K77_RS0104835
   Rhea 18148; KEGG R00866; MetaNetX MNXR100936

11. D-Fructose 1-Phosphate D-Glyceraldehyde-3-Phosphate-Lyase (FBA2), EC 4.1.2.13
   D-Fructose 1-phosphate <-> Dihydroxyacetone phosphate + D-Glyceraldehyde  (cytosol)
   Genes: K77_RS0100440
   Rhea 30854; KEGG R02568; MetaNetX MNXR99460

12. Triokinase (TRIOK), EC 2.7.1.28
   ATP + D-Glyceraldehyde -> ADP + Glyceraldehyde 3-phosphate + H+  (cytosol)
   Genes: K77_RS0105405 or WP_002277706.1
   KEGG R01059; MetaNetX MNXR104940

13. xylose isomerase (XYLI2), EC 5.3.1.5
   D-glucose <-> D-Fructose  (cytosol)
   Genes: WP_002278080.1 or K77_RS0101235
   MetaNetX MNXR93649

14. salicylaldehyde:NAD+ oxidoreductase (SCALDOR)
   H2O + NAD+ + Salicylaldehyde <-> 2 H+ + NADH + Salicylic acid, o-Hydroxybenzoic acid  (cytosol)
   Genes: WP_002277970.1 or K77_RS0104200